One subsystem of blankName (JBiaggi/GECKO), a genome-scale metabolic model of Yarrowia lipolytica CLIB122: 3 reactions and 3 genes.

1. succinate-semialdehyde dehydrogenase (NADP)
   succinic semialdehyde + H2O + NADP(+) + 0.674779 prot_Q6C0B4 → 2 H+_p+1 + NADPH + succinate  (cytoplasm)
   Genes: YALI0F26191g

2. glutamate decarboxylase
   H+_p+1 + L-glutamate + 0.286032 prot_Q6C2F2 → gamma-aminobutyrate + CO2  (cytoplasm)
   Genes: YALI0F08415g

3. 4-aminobutyrate transaminase
   gamma-aminobutyrate + 2-oxoglutarate + 1.59381 prot_Q6C5G6 → succinic semialdehyde + L-glutamate  (cytoplasm)
   Genes: YALI0E18238g

Genes: YALI0F26191g, YALI0F08415g, YALI0E18238g

Subsystem: Butanoate metabolism